# Mismatch repair - Bacillus anthracis Vollum
KEGG pathway banv03430
Organism: Bacillus anthracis Vollum (Prokaryotes > Bacteria > Bacilli > Bacillus)
Projected from a reference pathway through KEGG orthologs, so not all of it need apply to this organism.
Class: Genetic Information Processing > Replication and repair

## Genes
- mutS (DJ46_2608): DNA mismatch repair protein MutS [K03555]
- DJ46_3462: MutS2 family protein [K07456]
- DJ46_2271: mutS domain V family protein [K07456]
- mutL (DJ46_2607): DNA mismatch repair protein mutL [K03572]
- pcrA (DJ46_4741): ATP-dependent DNA helicase PcrA [K03657; EC 5.6.2.4]
- DJ46_72: hypothetical protein [K03657; EC 5.6.2.4]
- DJ46_1589: hypothetical protein [K03657; EC 5.6.2.4]
- helD (DJ46_5494): helicase IV [K03657; EC 5.6.2.4]
- xseA (DJ46_3088): exodeoxyribonuclease VII, large subunit [K03601; EC 3.1.11.6]
- xseB (DJ46_3087): exodeoxyribonuclease VII, small subunit [K03602; EC 3.1.11.6]
- recJ (DJ46_3313): single-stranded-DNA-specific exonuclease RecJ [K07462; EC 3.1.-.-]
- ssb (DJ46_965): single-stranded DNA-binding protein ssb [K03111]
- ssb (DJ46_4373): single-stranded DNA-binding protein ssb [K03111]
- dnaE (DJ46_3515): DNA polymerase III, alpha subunit [K02337; EC 2.7.7.7]
- polC (DJ46_2657): DNA polymerase III, alpha subunit, Gram-positive type [K03763; EC 2.7.7.7]
- dnaN (DJ46_1463): DNA polymerase III, beta subunit [K02338; EC 2.7.7.7]
- dnaN (DJ46_4390): DNA polymerase III, beta subunit [K02338; EC 2.7.7.7]
- dnaX (DJ46_4411): DNA polymerase III, subunit gamma and tau [K02343; EC 2.7.7.7]
- holA (DJ46_3228): DNA polymerase III, delta subunit [K02340; EC 2.7.7.7]
- holB (DJ46_4423): DNA polymerase III, delta' subunit [K02341; EC 2.7.7.7]
- DJ46_2386: exonuclease, DNA polymerase III, epsilon subunit family domain protein [K02342; EC 2.7.7.7]
- ligA (DJ46_4742): DNA ligase, NAD-dependent [K01972; EC 6.5.1.2]
